# Glycine, serine and threonine metabolism - Bacillus sp. PM8313
KEGG pathway bapm00260
Organism: Bacillus sp. PM8313 (Prokaryotes > Bacteria > Bacilli > Caryophanales)
Derived from the reference map by orthology, which does not show that the pathway is active here.
Only part of this genome's gene assignments is listed here.
Class: Metabolism > Amino acid metabolism

Serine is derived from 3-phospho-D-glycerate, an intermediate of glycolysis, and glycine is derived from serine. Threonine is an essential amino acid, which animals cannot synthesize. In bacteria and plants, threonine is derived from aspartate.

Glycine cleavage system (module M00621, partly present)
1. Glycine + Lipoylprotein => [Protein]-S8-aminomethyldihydrolipoyllysine + CO2. Reaction R03425.
2. [Protein]-S8-aminomethyldihydrolipoyllysine + Tetrahydrofolate <=> Dihydrolipoylprotein + 5,10-Methylenetetrahydrofolate + Ammonia (R04125, EC 2.1.2.10). Catalysed by glycine cleavage system T protein (aminomethyltransferase): gcvT (K9N56_14940).
3. Dihydrolipoylprotein => Lipoylprotein. Dihydrolipoylprotein + NAD+ <=> Lipoylprotein + NADH + H+ (R03815, EC 1.8.1.4). Catalysed by dihydrolipoyl dehydrogenase: lpdA (K9N56_08450), lpdA (K9N56_14695).
4. From the substrate of step 2: Glycine + Tetrahydrofolate => Ammonia + 5,10-Methylenetetrahydrofolate. Glycine + Tetrahydrofolate + NAD+ <=> 5,10-Methylenetetrahydrofolate + Ammonia + CO2 + NADH + H+ (R01221, EC 1.4.1.27). Catalysed by dihydrolipoyl dehydrogenase: lpdA; glycine cleavage system T protein (aminomethyltransferase): gcvT.

Further reactions
* L-Serine => Pyruvate. L-Serine <=> Pyruvate + Ammonia (R00220, EC 4.3.1.19). Catalysed by threonine dehydratase: ilvA (K9N56_13330).
* L-Threonine => 2-Oxobutanoate. L-Threonine <=> 2-Oxobutanoate + Ammonia (R00996, EC 4.3.1.19). Catalysed by threonine dehydratase: ilvA.
